SRR9275304.asm1 (Gibbons-Lab/2021_microbiome_course_data), a genome-scale metabolic model of an organism or community that the file does not name: subsystems with one or two reactions
The model file names no subsystems; reactions are grouped by the subsystem or pathway that their identifiers have in BiGG, VMH, KEGG or MetaCyc, so a group may be only a fragment of its pathway.

1. R Propane 1 2 diol dehydratase
   (R)-Propane-1,2-diol -> H2O + Propanal  (cytosol)
Subsystem: 1 2 Propanediol Catabolism

1. 2-dehydropantoate formaldehyde-lyase (3-methyl-2-oxobutanoate-forming), EC 2.1.2.11, 4.1.2.12
   2-Dehydropantoate <-> 3-Methyl-2-oxobutanoate + Formaldehyde  (cytosol)
Subsystem: Pantothenate and CoA biosynthesis

1. 2 succinyl 6 hydroxy 2 4 cyclohexadiene 1 carboxylate synthase, EC 2.2.1.9, 2.5.1.64, 4.1.1.71, 4.1.3.-, 4.2.99.20
   2-Oxoglutarate + H+ + Isochorismate <-> 2-Succinyl-6-hydroxy-2,4-cyclohexadiene-1-carboxylate + CO2 + Pyruvate  (cytosol)
2. R05611
   All-trans-Heptaprenyl diphosphate + Isopentenyl diphosphate -> All-trans-Octaprenyl diphosphate + Diphosphate  (cytosol)
Subsystem: Ubiquinone and other terpenoid-quinone biosynthesis

1. 3-oxoadipate CoA-transferase, EC 2.8.3.6
   3-Oxoadipate + Succinyl-CoA -> 3-Oxoadipyl-CoA + Succinate  (cytosol)
Subsystem: Aromatic Compounds Degradation, B Ketoadipate pathway

1. 3-oxoadipyl-CoA thiolase, EC 2.3.1.16, 2.3.1.174
   Coenzyme A + 3-Oxoadipyl-CoA -> Acetyl-CoA + Succinyl-CoA  (cytosol)
Subsystem: Benzoate degradation

1. 4-Aminobutyraldehyde:NAD+ oxidoreductase, EC 1.2.1.3
   4-Aminobutanal + H2O + Nicotinamide adenine dinucleotide phosphate <-> 4-Aminobutanoate + 2 H+ + Nicotinamide adenine dinucleotide phosphate - reduced  (cytosol)
   Genes: k141_38_31
Subsystem: Urea cycle and metabolism of amino groups

1. Aldehyde dehydrogenase  4 hydroxyphenylacetaldehyde  NAD, EC 1.2.1.53
   4-Hydroxyphenylacetaldehyde + H2O + Nicotinamide adenine dinucleotide <-> 4-Hydroxyphenylacetate + 2 H+ + Nicotinamide adenine dinucleotide - reduced  (cytosol)
   Genes: k141_38_31
Subsystem: Aromatic Acid Breakdown

1. Phosphoacetylglucosamine mutase, EC 5.4.2.3
   N-Acetyl-D-glucosamine 6-phosphate <-> N-Acetyl-D-glucosamine 1-phosphate  (cytosol)
   Genes: k141_56_23
Subsystem: Aminosugars metabolism

1. O3-Acetyl-L-serine acetate-lyase (adding hydrogen sulfide), cytosol, EC 2.5.1.47
   O-Acetyl-L-serine + Selenide -> Acetate + Selenocysteine  (cytosol)
   Genes: k141_56_54
2. Selenocysteine lyase (nadph)
   Nicotinamide adenine dinucleotide phosphate - reduced + Selenocysteine -> L-Alanine + Nicotinamide adenine dinucleotide phosphate + Selenide  (cytosol)
   Genes: k141_39_71
Subsystem: Selenoamino acid metabolism

1. Acetoin dehydrogenase
   R Acetoin + Coenzyme A + Nicotinamide adenine dinucleotide -> Acetaldehyde + Acetyl-CoA + H+ + Nicotinamide adenine dinucleotide - reduced  (cytosol)
   Genes: k141_39_106
Subsystem: Alternate Carbon, Butanediol Metabolism

1. Acylphosphatase (2), EC 3.6.1.7
   Acetyl phosphate + H2O -> Acetate + H+ + Phosphate  (cytosol)
   Genes: k141_17_43
Subsystem: Pyruvate Met

1. 2 aminoethylphosphonate pyruvate transaminase, EC 2.6.1.37
   2-Aminoethylphosphonate + Pyruvate -> Phosphonoacetaldehyde + L-Alanine + H+  (cytosol)
Subsystem: aminophosphonate metabolism

1. 4 amino 5 hydroxymethyl 2 methylpyrimidine synthetase
   5-amino-1-(5-phospho-D-ribosyl)imidazole + H2O -> 4-Amino-5-hydroxymethyl-2-methylpyrimidine + Glycolaldehyde + 0.5 O2 + Phosphate  (cytosol)
   Genes: k141_37_217
Subsystem: Coenzymes and prosthetic groups

1. O-aceytlhomoserine thiol lyase
   O Acetyl L homoserine + Hydrogen sulfide -> Acetate + L-Homocysteine + H+  (cytosol)
   Genes: k141_26_10
Subsystem: Amino acid metabolism: Cysteine and Methionine metabolism

1. Phosphoribosylaminoimidazole carboxylase, EC 4.1.1.21
   5-amino-1-(5-phospho-D-ribosyl)imidazole + CO2 <-> 5-amino-1-(5-phospho-D-ribosyl)imidazole-4-carboxylate + H+  (cytosol)
   Genes: k141_38_25 or k141_38_26 or (k141_38_25 and k141_38_26)
Subsystem: IMP Biosynthesis

1. Branched-chain-amino-acid transaminase
   (S)-3-Methyl-2-oxopentanoate + L-Glutamate <-> 2-Oxoglutarate + L-Isoleucine  (cytosol)
   Genes: k141_39_88
2. D-alanine transaminase, EC 2.6.1.21
   2-Oxoglutarate + D-Alanine <-> D-Glutamate + Pyruvate  (cytosol)
   Genes: k141_61_71
Subsystem: Stickland Reaction

1. Alcohol dehydrogenase  glycerol  NADP, EC 1.1.1.2, 1.1.1.21, 1.1.1.372, 1.1.1.72
   D-Glyceraldehyde + H+ + Nicotinamide adenine dinucleotide phosphate - reduced <-> Glycerol + Nicotinamide adenine dinucleotide phosphate  (cytosol)
   Genes: k141_17_45 or k141_19_5 or k141_38_43 or k141_53_150 or k141_53_59 or k141_70_57
2. D-Glyceraldehyde dehydrogenase, EC 1.2.1.3
   D-Glyceraldehyde + H2O + Nicotinamide adenine dinucleotide -> (R)-Glycerate + 2 H+ + Nicotinamide adenine dinucleotide - reduced  (cytosol)
   Genes: k141_38_31
Subsystem: Glycerolipid metabolism

1. ALDH_1
   H2O + (S)-Methylmalonate semialdehyde + Nicotinamide adenine dinucleotide <-> 2 H+ + Methylmalonate + Nicotinamide adenine dinucleotide - reduced  (cytosol)
2. GCDH
   Glutaryl-CoA mitochondria <-> Crotonoyl-CoA + CO2 + H+  (cytosol)
Subsystem: Lysine degradation

1. Amidase, EC 3.5.1.4
   Acetamide + H2O -> Acetate + Ammonium  (cytosol)
   Genes: k141_31_62
2. Choline dehydrogenase, EC 1.1.1.1
   Choline + Nicotinamide adenine dinucleotide -> Betaine aldehyde + H+ + Nicotinamide adenine dinucleotide - reduced  (cytosol)
   Genes: k141_53_150 or k141_53_59
Subsystem: Other Amino Acid Metabolism

1. Anthranilate synthase 2, EC 4.1.3.27
   Chorismate + Ammonium -> Anthranilate + H2O + H+ + Pyruvate  (cytosol)
   Genes: k141_11_20 or k141_29_7 or (k141_11_20 and k141_29_7)
Subsystem: Phenylalanine, tyrosine and tryptophan biosynthesis

1. B alanine pyruvate aminotransferase, EC 2.6.1.18
   Beta-Alanine + Pyruvate <-> L-Alanine + Malonate semialdehyde  (cytosol)
   Genes: k141_1_14
Subsystem: beta-Alanine metabolism

1. ATP:pantetheine-4'-phosphate adenylyltransferase, EC 2.7.7.3
   ATP + H+ + Pantetheine 4'-phosphate -> Dephospho-CoA + Diphosphate  (cytosol)
   Genes: k141_69_6
Subsystem: Cofactor and Prosthetic Group Biosynthesis, Pantothenate and CoA Biosynthesis

1. Beta glucosidase  periplasmic
   Cellobiose + H2O -> 2 D-Glucose  (periplasm)
   Genes: k141_37_32
Subsystem: Cell Envelope Biosynthesis, Cellulose Metabolism

1. Choline dehydrogenase  FAD dependent, EC 1.1.99.1
   Choline + Flavin adenine dinucleotide oxidized -> Betaine aldehyde + Flavin adenine dinucleotide reduced  (cytosol)
   Genes: k141_53_181
Subsystem: Other function

1. MNXR26399
   Carbon monoxide + 2 Oxidized ferredoxin + H2O <-> CO2 + 2 Reduced ferredoxin + 2 H+  (cytosol)
Subsystem: Carbon metabolism

1. DABA aminotransferase
   L-2,4-Diaminobutanoate + 2-Oxoglutarate + H+ <-> L-Aspartate 4-semialdehyde + L-Glutamate  (cytosol)
   Genes: k141_1_14
Subsystem: Alternate Carbon and Nitrogen source, Ectoine Metabolism

1. Dihydrofolate reductase (NAD+), EC 1.5.1.3
   7,8-Dihydrofolate + H+ + Nicotinamide adenine dinucleotide - reduced -> Nicotinamide adenine dinucleotide + 5,6,7,8-Tetrahydrofolate  (cytosol)
   Genes: k141_53_142
2. Glycine cleavage complex, EC 2.1.2.10
   S Aminomethyldihydrolipoylprotein CH6NS2X + 5,6,7,8-Tetrahydrofolate -> Dihydrolipolprotein H2S2X + 5,10-Methylenetetrahydrofolate + Ammonium  (cytosol)
Subsystem: One carbon pool by folate

1. 2 5 diketo D gluconate reductase
   2,5-diketo-D-gluconate + H+ + Nicotinamide adenine dinucleotide phosphate - reduced -> 2-Dehydro-D-gluconate + Nicotinamide adenine dinucleotide phosphate  (cytosol)
   Genes: k141_17_45
2. Glucoronate dehydrogenase
   D-Glucuronate + H2O + Nicotinamide adenine dinucleotide <-> D-Glucarate + 2 H+ + Nicotinamide adenine dinucleotide - reduced  (cytosol)
Subsystem: Alternate Carbon, Ascorbate and Aldarate Metabolism

1. Methionine racemase
   L-Methionine <-> D-Methionine  (cytosol)
Subsystem: Alternate Carbon and Nitrogen source, D Amino acids Metabolism

1. Deamino-NAD+ nucleotidohydrolase, EC 3.6.1.22, 3.6.1.9
   Deamino-NAD+ + H2O -> AMP + 2 H+ + Nicotinate D-ribonucleotide  (cytosol)
   Genes: k141_66_18
2. Nicotinate-mononucleotide adenylyltransferase, EC 6.3.5.1
   ATP + Deamino-NAD+ + L-Glutamine + H2O -> AMP + L-Glutamate + H+ + Nicotinamide adenine dinucleotide + Diphosphate  (cytosol)
   Genes: k141_3_14
Subsystem: NAD Metabolism

1. Dihydrouracil dehydrogenase (NADP), EC 1.3.1.2
   5,6-dihydrouracil + Nicotinamide adenine dinucleotide phosphate <-> H+ + Nicotinamide adenine dinucleotide phosphate - reduced + Uracil  (cytosol)
   Genes: k141_70_40 or (k141_45_77 and k141_70_40)
Subsystem: Pyrimidine catabolism

1. Enolase-phosphatase E1, EC 3.1.3.77
   2,3-diketo-5-methylthio-1-phosphopentane + H2O -> 1,2-Dihydroxy-5-(methylthio)pent-1-en-3-one + Phosphate  (cytosol)
Subsystem: Methionine Salvage

1. FMN reductase  NADPH dependent
   FMN C17H19N4O9P + H+ + Nicotinamide adenine dinucleotide phosphate - reduced -> Flavin mononucleotide reduced C17H21N4O9P + Nicotinamide adenine dinucleotide phosphate  (cytosol)
Subsystem: Membrane bioenergetics

1. Farnesyltranstransferase, EC 2.5.1.29
   Farnesyl diphosphate + Isopentenyl diphosphate -> Geranylgeranyl diphosphate + Diphosphate  (cytosol)
   Genes: k141_37_203 or k141_61_76
2. Hydroxymethylglutaryl CoA synthase, EC 2.3.3.10
   Acetoacetyl-CoA + Acetyl-CoA + H2O -> Coenzyme A + H+ + Hydroxymethylglutaryl CoA  (cytosol)
Subsystem: Cholesterol metabolism

1. Glyceraldehyde-3-phosphate dehydrogenase
   Glyceraldehyde 3-phosphate + Nicotinamide adenine dinucleotide + Phosphate -> 3-Phospho-D-glyceroyl phosphate + Nicotinamide adenine dinucleotide - reduced + H+  (cytosol)
   Genes: k141_61_140
2. D-ribulokinase (reversible)
   ATP + D-Ribulose -> ADP + D-Ribulose 5-phosphate + H+  (cytosol)
Subsystem: Energy Production and Conversion

1. Glucan hydrolysis by beta-1,4- and beta-1,3 glucosidase
   Beta-1,3/1,4-glucan (Barley, n=4, Glc beta1->3,4 Glc) + 3 H2O -> 4 D-Glucose  (cytosol)
   Genes: k141_37_32 or k141_37_54
2. Glucan hydrolysis by beta-1,4- and beta-1,3 glucosidase
   Beta-1,3/1,4-glucan (Barley, n=6, Glc beta1->3,4 Glc) + 5 H2O -> 6 D-Glucose  (cytosol)
   Genes: k141_37_32 or k141_37_54
Subsystem: Glucan Metabolism

1. Glutathione peridoxase, EC 1.11.1.9
   2 Reduced glutathione + Hydrogen peroxide -> Oxidized glutathione + 2 H2O  (cytosol)
   Genes: k141_1_7
Subsystem: Glutathione metabolism

1. Bidirectional [NiFe] Hydrogenase, EC 1.12.1.3, 1.12.1.5
   H+ + Nicotinamide adenine dinucleotide phosphate - reduced <-> Hydrogen + Nicotinamide adenine dinucleotide phosphate  (cytosol)
Subsystem: Hydrogen production

1. 3 hydroxyacyl CoA dehydrogenase
   3-Hydroxy-2-methylpropanoate + Nicotinamide adenine dinucleotide -> H+ + S Methylmalonate semialdehyde + Nicotinamide adenine dinucleotide - reduced  (cytosol)
2. B-ketoacyl synthetase (n-C14:0), EC 2.3.1.41
   Acetyl-CoA + 17 H+ + 6 Malonyl CoA + 12 Nicotinamide adenine dinucleotide phosphate - reduced -> 6 CO2 + 7 Coenzyme A + 5 H2O + 12 Nicotinamide adenine dinucleotide phosphate + Tetradecanoate (n-C14:0)  (cytosol)
   Genes: k141_45_41
Subsystem: Lipids

1. 3-hydroxyadipyl-CoA dehydrogenase
   (3S)-3-Hydroxyadipyl-CoA -> Hydrogen + 3-Oxoadipyl-CoA  (cytosol)
   Genes: k141_37_163
Subsystem: Phenylacetyl-CoA pathway

1. 3-Mercaptopyruvate:Cyanide Sulfurtransferase
   Mercaptopyruvate + Sulfite -> Pyruvate + Thiosulfate  (cytosol)
Subsystem: Sulfite metabolism

1. Isocitrate dehydrogenase (NAD), EC 1.1.1.286, 1.1.1.41
   Isocitrate + Nicotinamide adenine dinucleotide <-> 2-Oxoglutarate + CO2 + Nicotinamide adenine dinucleotide - reduced  (cytosol)
   Genes: k141_66_14
Subsystem: Citrate cycle (TCA cycle)

1. B-ketoacyl synthetase (palmitate, n-C16:0), EC 2.3.1.41, 2.3.1.85
   Acetyl-CoA + 20 H+ + 7 Malonyl CoA + 14 Nicotinamide adenine dinucleotide phosphate - reduced -> 7 CO2 + 8 Coenzyme A + 6 H2O + Hexadecanoate (n-C16:0) + 14 Nicotinamide adenine dinucleotide phosphate  (cytosol)
   Genes: k141_45_41
Subsystem: Fatty acid elongation

1. R00457
   2-Oxoglutarate + L-Lysine <-> L 2 Aminoadipate 6 semialdehyde + L-Glutamate  (cytosol)
Subsystem: L-alpha-aminoadipic acid (L-AAA) biosynthesis

1. Laminaribiase
   H2O + Laminaribiose -> 2 D-Glucose  (cytosol)
   Genes: k141_37_32 or k141_37_54
Subsystem: Laminarine Metabolism

1. Mannase
   H2O + Mannotriose (beta-1,4) -> D-Mannose + Mannobiose (beta-1,4)  (cytosol)
2. Mannase
   H2O + Mannobiose (beta-1,4) -> 2 D-Mannose  (cytosol)
Subsystem: Mannan Metabolism

1. MECDPDH4E
   2-C-methyl-D-erythritol 2,4-cyclodiphosphate + Reduced ferredoxin + H+ <-> Oxidized ferredoxin + 1-hydroxy-2-methyl-2-(E)-butenyl 4-diphosphate + H2O  (cytosol)
   Genes: k141_37_200
2. 2C-methyl-D-erythritol 2,4 cyclodiphosphate dehydratase
   2-C-methyl-D-erythritol 2,4-cyclodiphosphate + Nicotinamide adenine dinucleotide phosphate - reduced -> 1-hydroxy-2-methyl-2-(E)-butenyl 4-diphosphate + H2O + Nicotinamide adenine dinucleotide phosphate  (cytosol)
   Genes: k141_37_200
Subsystem: Terpenoid backbone biosynthesis

1. 1D-myo-inositol-3-phosphate lyase (isomerizing), EC 5.5.1.4
   D-Glucose 6-phosphate <-> 1D-myo-Inositol 3-phosphate  (cytosol)
2. 1D-myo-Inositol 3-phosphate phosphohydrolase, EC 3.1.3.25
   H2O + 1D-myo-Inositol 3-phosphate -> Myo-Inositol + Phosphate  (cytosol)
   Genes: k141_37_86
Subsystem: Inositol phosphate metabolism

1. (S)-Methylmalonate semialdehyde:NAD+ oxidoreductase (CoA-propanoylating), EC 1.2.1.27
   Coenzyme A + (S)-Methylmalonate semialdehyde + Nicotinamide adenine dinucleotide -> CO2 + Nicotinamide adenine dinucleotide - reduced + Propanoyl-CoA  (cytosol)
2. Propionyl-CoA carboxylase, EC 6.4.1.3
   ATP + Bicarbonate + Propanoyl-CoA -> ADP + H+ + (S)-Methylmalonyl-CoA + Phosphate  (cytosol)
   Genes: k141_53_8 or (k141_53_7 and k141_53_8)
Subsystem: Propanoate metabolism

1. Mannitol dehydrogenase (fructose), EC 1.1.1.11, 1.1.1.67
   D-Mannitol + Nicotinamide adenine dinucleotide -> D-Fructose + H+ + Nicotinamide adenine dinucleotide - reduced  (cytosol)
   Genes: k141_53_51
2. Mannitol dehydrogenase, EC 1.1.1.255
   D-Mannitol + Nicotinamide adenine dinucleotide <-> H+ + D-Mannose + Nicotinamide adenine dinucleotide - reduced  (cytosol)
   Genes: k141_53_51
Subsystem: Mannitol Metabolism

1. Metanesulfonate reductase  NADPH2, EC 1.8.2.2
   Methanethiol + 3 H2O + 3 Nicotinamide adenine dinucleotide phosphate <-> 4 H+ + Methanesulfonate + 3 Nicotinamide adenine dinucleotide phosphate - reduced  (cytosol)
2. PAPSSH, EC 3.6.2.2
   2 H+ + Adenosine 3',5'-bisphosphate + Sulfate <-> H2O + 3'-Phosphoadenylyl sulfate  (cytosol)
Subsystem: Sulfur metabolism

1. Nitrite transport, extracellular
   Nitrite [cytosol] <-> Nitrite [extracellular space]
2. Cation Diffusion Facilitator (Cdf) Tcdb:2.A.4.2.3
   Zinc [extracellular space] -> Zinc [cytosol]
   Genes: k141_37_44 or k141_61_53
Subsystem: Channel-type facilitator

1. Ammomnium proton dissociation
   H+ + Ammonia <-> Ammonium  (cytosol)
   Genes: none (spontaneous)
Subsystem: Other

1. Nitrate transport, extracellular
   Nitrate [extracellular space] <-> Nitrate [cytosol]
Subsystem: NO3 transport

1. Nucleoside-triphosphatase (ATP), EC 3.6.1.15, 3.6.1.3, 3.6.1.5, 3.6.1.8, 3.6.3.1, 3.6.3.10, 3.6.3.11, 3.6.3.12, 3.6.3.14, 3.6.3.15, 3.6.3.16, 3.6.3.17, 3.6.3.18, 3.6.3.19, 3.6.3.2, 3.6.3.20, 3.6.3.21, 3.6.3.22, 3.6.3.23, 3.6.3.24, 3.6.3.25, 3.6.3.26, 3.6.3.27, 3.6.3.28, 3.6.3.29, 3.6.3.3, 3.6.3.30, 3.6.3.31, 3.6.3.32, 3.6.3.33, 3.6.3.34, 3.6.3.35, 3.6.3.36, 3.6.3.37, 3.6.3.38, 3.6.3.39, 3.6.3.4, 3.6.3.40, 3.6.3.41, 3.6.3.42, 3.6.3.43, 3.6.3.44, 3.6.3.46, 3.6.3.47, 3.6.3.48, 3.6.3.49, 3.6.3.5, 3.6.3.50, 3.6.3.51, 3.6.3.52, 3.6.3.53, 3.6.3.54, 3.6.3.6, 3.6.3.7, 3.6.3.8, 3.6.3.9, 3.6.4.1, 3.6.4.10, 3.6.4.11, 3.6.4.12, 3.6.4.13, 3.6.4.2, 3.6.4.3, 3.6.4.4, 3.6.4.5, 3.6.4.6, 3.6.4.7, 3.6.4.8, 3.6.4.9
   ATP + H2O -> ADP + H+ + Phosphate  (cytosol)
   Genes: k141_45_48
2. ATP maintenance requirement, EC 3.6.1.15, 3.6.1.3, 3.6.1.5
   ATP + H2O -> ADP + H+ + Phosphate  (cytosol)
Subsystem: Biomass and maintenance functions

1. NTRARz
   Nitrate + Reduced thioredoxin -> H2O + Nitrite + Oxidized thioredoxin  (cytosol)
   Genes: k141_1_7
Subsystem: Nitrite metabolism

1. Ornithine transport via ABC system, EC 3.6.3.21
   ATP [cytosol] + H2O [cytosol] + Ornithine [extracellular space] -> ADP [cytosol] + H+ [cytosol] + Ornithine [cytosol] + Phosphate [cytosol]
   Genes: k141_37_180
Subsystem: ORN transport

1. Pyruvate carboxylase, EC 6.4.1.1
   ATP + Bicarbonate + Pyruvate -> ADP + H+ + Oxaloacetate + Phosphate  (cytosol)
   Genes: k141_53_7
2. Pyruvate dehydrogenase (dihydrolipoamide dehydrogenase) reversible, EC 1.8.1.4
   Dihydrolipoamide + Nicotinamide adenine dinucleotide -> H+ + Lipoamide + Nicotinamide adenine dinucleotide - reduced  (cytosol)
   Genes: k141_38_83 or k141_53_105
Subsystem: TCA cycle

1. Pyruvate dehydrogenase (lipoamide), EC 1.2.4.1
   H+ + Lipoamide + Pyruvate -> S-Acetyldihydrolipoamide + CO2  (cytosol)
   Genes: k141_53_105
2. Pyruvate dehydrogenase (dihydrolipoamide) reversible, EC 2.3.1.12, 2.3.1.168
   S-Acetyldihydrolipoamide + Coenzyme A <-> Acetyl-CoA + Dihydrolipoamide  (cytosol)
Subsystem: Gluconeogenesis

1. Phenethylamine oxidase, EC 1.4.3.21, 1.4.3.22, 1.4.3.4, 1.4.3.6
   H2O + O2 + Phenethylamine -> Hydrogen peroxide + Ammonium + Phenylacetaldehyde  (cytosol)
Subsystem: Phenylalanine metabolism

1. Phenethylamine pqq  oxidoreductase  deaminating
   H2O + Phenethylamine + Pyrroloquinoline-quinone -> Ammonium + Phenylacetaldehyde + Reduced pyrroloquinoline-quinone  (periplasm)
Subsystem: Aromatic Compounds Degradation, Phenylacetyl CoA Catabolom

1. Phosphoenolpyruvate carboxylase
   Bicarbonate + Phosphoenolpyruvate -> Oxaloacetate + Phosphate  (cytosol)
   Genes: k141_11_34
Subsystem: Pyruvate metabolism/TCA Reactions

1. PHHL2
   Phosphonoacetaldehyde + H2O + H+ + Nicotinamide adenine dinucleotide -> Nicotinamide adenine dinucleotide - reduced + Phosphonoacetate  (cytosol)
   Genes: k141_38_31
2. PHHL
   H2O + Phosphonoacetate <-> Acetate + 3 H+ + Phosphate  (cytosol)
Subsystem: Phosphonate and phosphate metabolism

1. Phosphoketolase (fructose-6-phosphate utilizing)
   D-Fructose 6-phosphate + Phosphate -> Acetyl phosphate + D-Erythrose 4-phosphate + H2O  (cytosol)
   Genes: k141_3_21
Subsystem: Calvin cycle/Pentose phosphate pathway

1. Polyphosphate utilization  GDP dependent
   47 GDP + Polyphosphate 50 -> 47 GTP + Inorganic triphosphate  (cytosol)
   Genes: k141_25_14
2. Polyphosphate kinase  PolyP synthesis
   47 ATP + Inorganic triphosphate <-> 47 ADP + Polyphosphate 50  (cytosol)
   Genes: k141_25_14
Subsystem: Inorganic polyphosphates metabolism

1. 4'-Phosphopantothenate:L-cysteine ligase, EC 6.3.2.5
   D-4'-Phosphopantothenate + ATP + L-Cysteine -> N-((R)-4-Phosphopantothenoyl)-L-cysteine + AMP + H+ + Diphosphate  (cytosol)
Subsystem: CoA Biosynthesis

1. Pseudouridylate synthase
   Alpha-D-Ribose 5-phosphate + Uracil -> H2O + Pseudouridine 5 phosphate  (cytosol)
   Genes: k141_37_226 or k141_56_36
Subsystem: Translation

1. Raffinose hydrolyzing enzyme, EC 3.2.1.26
   H2O + Raffinose -> D-Fructose + Melibiose  (cytosol)
   Genes: k141_37_207
Subsystem: Raffinose Metabolism

1. Raffinose hydrolase, EC 3.2.1.26
   H2O + Raffinose -> D-Fructose + Melibiose  (periplasm)
   Genes: k141_37_207
Subsystem: Alternate Carbon source

1. Succinyl-coA reductase (NADPH), EC 1.2.1.76
   H+ + Nicotinamide adenine dinucleotide phosphate - reduced + Succinyl-CoA <-> Coenzyme A + Nicotinamide adenine dinucleotide phosphate + Succinic semialdehyde  (cytosol)
   Genes: k141_53_59
Subsystem: Oxidoreduction of electron transfer metabolites

1. THZSN
   L-Cysteine + 1-deoxy-D-xylulose + L-Tyrosine -> 4-Hydroxy-benzyl alcohol + 4-Methyl-5-(2-hydroxyethyl)-thiazole + CO2 + H2O + 2 H+ + Ammonium + Pyruvate  (cytosol)
   Genes: k141_38_103
Subsystem: Thiamin Biosynthesis

1. UDP-N-acetyl-D-glucosamine 2-epimerase (Hydrolysis), EC 3.2.1.183, 5.1.3.14, 5.1.3.7
   H2O + UDP-N-acetyl-D-glucosamine <-> N-Acetyl-D-mannosamine + H+ + UDP  (cytosol)
   Genes: k141_53_194
2. UDP-N-acetylglucosamine 4-epimerase, EC 5.1.3.2, 5.1.3.7
   UDP-N-acetyl-D-glucosamine <-> UDP-N-acetyl-D-galactosamine  (cytosol)
   Genes: k141_53_121
Subsystem: Aminosugar metabolism

1. UDP-N-acetylglucosamine-N-acetylmuramyl-(pentapeptide)pyrophosphoryl-undecaprenol N-acetylglucosamine transferase, EC 2.4.1.227
   Undecaprenyl-diphospho-N-acetylmuramoyl-L-alanyl-gamma-D-glutamyl-L-lysyl-D-alanyl-D-alanine + UDP-N-acetyl-D-glucosamine -> H+ + Undecaprenyl-diphospho-N-acetylmuramoyl-(N-acetylglucosamine)-L-alanyl-gamma-D-glutamyl-L-lysyl-D-alanyl-D-alanine + UDP  (cytosol)
   Genes: k141_17_13
Subsystem: Peptidoglycan Metabolism